Organism: Rattus norvegicus
Category: Metabolic
Propagated by homology from PW022709

Description
A triglyceride (TG, triacylglycerol, TAG, or triacylglyceride) is an ester derived from glycerol and three fatty acids. Triglycerides are the main constituents of body fat in humans and other animals, as well as vegetable fat. They are also present in the blood to enable the bidirectional transference of adipose fat and blood glucose from the liver, and are a major component of human skin oils (Wikipedia). De novo biosynthesis of triglycerides is also known as the phosphatidic acid pathway, and it is mainly associated with the liver and adipose tissue. All membrane-localized enzymes are coloured dark green in the image. First, dihydroxyacetone phosphate (or glycerone phosphate) from glycolysis is used by the cytosolic enzyme glycerol-3-phosphate dehydrogenase [NAD(+)] to synthesize sn-glycerol 3-phosphate. Second, the mitochondrial outer membrane enzyme glycerol-3-phosphate acyltransferase esterifies an acyl-group to the sn-1 position of sn-glycerol 3-phosphate to form 1-acyl-sn-glycerol 3-phosphate (lysophosphatidic acid or LPA). The next three steps are localized to the endoplasmic reticulum membrane. The enzyme 1-acyl-sn-glycerol-3-phosphate acyltransferase converts LPA into phosphatidic acid (1,2-diacyl-sn-glycerol 3-phosphate) by esterifying an acyl-group to the sn-2 position of the glycerol backbone. Next, magnesium-dependent phosphatidate phosphatase catalyzes the conversion of phosphatidic acid into diacylglycerol. Last, the enzyme diacylglycerol O-acyltransferase synthesizes triacylglycerol from diacylglycerol and a fatty acyl-CoA.

Reactions and transport
1. NADH + Dihydroxyacetone phosphate + Hydrogen Ion => NAD + Glycerol 3-phosphate; enzyme: Glycerol-3-phosphate dehydrogenase [NAD(+)], cytoplasmic (Gpd1l)
2. Glycerol 3-phosphate + cis-Vaccenoyl-CoA => Coenzyme A + LPA(18:1(11Z)/0:0); enzyme: Glycerol-3-phosphate acyltransferase 2, mitochondrial (Gpat2)
3. Transport: LPA(18:1(11Z)/0:0) [Mitochondrial Outer Membrane] => LPA(18:1(11Z)/0:0) [Endoplasmic Reticulum Membrane]
4. Oleoyl-CoA + LPA(18:1(11Z)/0:0) => Coenzyme A + PA(18:1(11Z)/18:1(9Z)); enzyme: 1-acylglycerol-3-phosphate O-acyltransferase 1
5. Water + PA(18:1(11Z)/18:1(9Z)) => DG(18:1(11Z)/18:1(9Z)/0:0) + Phosphate; enzyme: Lipin 2
6. DG(18:1(11Z)/18:1(9Z)/0:0) + Meadoyl-CoA => Coenzyme A + TG(18:1(11Z)/18:1(9Z)/20:3(5Z,8Z,11Z)); enzyme: Diacylglycerol O-acyltransferase (Dgat1)

Linked pathways
Glycolysis via Dihydroxyacetone phosphate

Proteins
Glycerol-3-phosphate dehydrogenase [NAD(+)] (Gpd1l, D3ZAP9); Glycerol-3-phosphate acyltransferase 2, mitochondrial (Gpat2, D3ZI76); 1-acylglycerol-3-phosphate O-acyltransferase 1; Lipin 2; Diacylglycerol O-acyltransferase 1 (Dgat1, Q9ERM3)

Metabolites
Coenzyme A; DG(18:1(11Z)/18:1(9Z)/0:0); Dihydroxyacetone phosphate; Glycerol 3-phosphate; Hydrogen Ion; LPA(18:1(11Z)/0:0); Meadoyl-CoA; NAD; NADH; Oleoyl-CoA; PA(18:1(11Z)/18:1(9Z)); Phosphate; TG(18:1(11Z)/18:1(9Z)/20:3(5Z,8Z,11Z)); Water; cis-Vaccenoyl-CoA

Pathway: De Novo Triacylglycerol Biosynthesis TG(18:1(11Z)/18:1(9Z)/20:3(5Z,8Z,11Z)) (SMP0090149, PW091169)